Subdoligranulum_variabile_DSM_15176_fna_assembly_RAST_fbamodel_SEED_model (hzauzqy/Exogenous-Nutrients): Lipopolysaccharide biosynthesis
Organism: Subdoligranulum variabile DSM 15176
3 reactions and 5 genes.
The model file names no subsystems; reactions are grouped by the subsystem or pathway that their identifiers have in BiGG, VMH, KEGG or MetaCyc, so a group may be only a fragment of its pathway.

1. 3-Deoxy-D-manno-octulosonate-8-phosphate 8-phosphohydrolase, EC 3.1.3.45
   H2O + 3-Deoxy-D-manno-octulosonate8-phosphate -> Phosphate + KDO  (cytosol_0)
   Genes: COBRAProtein299

2. CTP:3-deoxy-D-manno-octulosonate cytidylyltransferase, EC 2.7.7.38
   CTP + KDO -> PPi + H+ + CMP-KDO  (cytosol_0)
   Genes: COBRAProtein544

3. 3 Hydroxytetradecanoly acyl carrier protein UDP N acetyl glucosamine 3 O 3 hydroxytetradecanoyltransferase, EC 2.3.1.129
   H+ + UDP-N-acetylglucosamine + HMA -> ACP + UDP-3-O-(beta-hydroxymyristoyl)-N-acetylglucosamine  (cytosol_0)
   Genes: COBRAProtein229 or COBRAProtein228 or COBRAProtein227

Genes: COBRAProtein299, COBRAProtein544, COBRAProtein229, COBRAProtein228, COBRAProtein227